A KEGG organism pathway
Organism: Bacillus sp. NSP9.1 (Prokaryotes > Bacteria > Bacilli > Bacillus)
Derived from the reference map by orthology, which does not show that the pathway is active here.
Only part of this genome's gene assignments is listed here.

[Genes]
* asd (M654_011335): aspartate-semialdehyde dehydrogenase [K00133; EC 1.2.1.11]

The pathway described above: Monobactam biosynthesis - Bacillus sp. NSP9.1
KEGG pathway banp00261
Class: Metabolism > Biosynthesis of other secondary metabolites
